Citric acid cycle in Bacillus cereus B4264
Subsystem of AGORA2 Bacillus cereus B4264, a genome-scale metabolic model of Bacillus cereus B4264, version 2.01. It holds 24 reactions and 28 genes.

- Citrate ⇌ cis-Aconitate + H2O in the cytosol. aconitase (half-reaction A, Citrate hydro-lyase) (EC 4.2.1.3), encoded by BCB4264_RS18320 and (BCB4264_RS18320 or WP_000238566.1).
- cis-Aconitate + H2O ⇌ Isocitrate in the cytosol. aconitase (half-reaction B, Isocitrate hydro-lyase) (EC 4.2.1.3), encoded by BCB4264_RS18320 and (WP_000238566.1 or BCB4264_RS18320).
- Isocitrate + NAD+ → 2-Oxoglutarate + CO2 + NADH in the cytosol. isocitrate dehydrogenase NAD irreversible, no gene assigned.
- 2-Oxoglutarate + H+ + Thiamine diphosphate → 3-Carboxy-1-hydroxypropyl-ThPP + CO2 in the cytosol. 2-oxoglutarate dehydrogenase (EC 1.2.4.2), encoded by 405532.5.1202_12.peg or 405532.5.1203_11.peg.
- 3-Carboxy-1-hydroxypropyl-ThPP + lipoamide ⇌ S-Succinyldihydrolipoamide + Thiamine diphosphate in the cytosol. 3-Carboxy-1-hydroxypropyl-ThPP:lipoamide (EC 1.2.4.2), encoded by 405532.5.1202_12.peg or 405532.5.1203_11.peg.
- Isocitrate + NADP+ → 2-Oxoglutarate + CO2 + NADPH in the cytosol. Isocitrate Dehydrogenase (NADP) (EC 1.1.1.42), encoded by 405532.5.4554_7.peg.
- Isocitrate → glyoxylate + Succinate in the cytosol. Isocitrate lyase (EC 4.1.3.1), encoded by 405532.5.1071_41.peg.
- FAD + Succinate → FADH2 + Fumarate in the cytosol. succinate dehydrogenase, encoded by (BCB4264_RS22780 or WP_001053553.1) and (BCB4264_RS22775 or WP_000676750.1) and BCB4264_RS22770.
- Fumarate + Ubiquinol-8 → Ubiquinone-8 + Succinate in the cytosol. fumarate reductase (EC 1.3.99.1), no gene assigned.
- Ubiquinone-8 + Succinate → Fumarate + Ubiquinol-8 in the cytosol. succinate dehydrogenase (irreversible) (EC 1.3.5.2), encoded by 405532.5.4472_28.peg or 405532.5.4473_27.peg or 405532.5.4474_32.peg.
- Fumarate + H2O ⇌ L-malate in the cytosol. Fumarase (EC 4.2.1.2), encoded by 405532.5.1658_36.peg or 405532.5.421_34.peg.
- FAD + L-malate → FADH2 + Oxaloacetate in the cytosol. (S)-Malate:FAD oxidoreductase, irreversible, encoded by BCB4264_RS14650 or WP_000069139.1.
- L-malate + NAD+ ⇌ H+ + NADH + Oxaloacetate in the cytosol. Malate Dehydrogenase (EC 1.1.1.299, 1.1.1.37), encoded by 405532.5.4553_38.peg.
- ITP(3-) + Oxaloacetate → CO2 + IDP(3-) + Phosphoenolpyruvate in the cytosol. ITP oxaloacetate carboxy lyase adding ITP phosphoenolpyruvate forming, irreversible, encoded by BCB4264_RS19525 or WP_000911750.1.
- Citrate + CoA + H+ ⇌ Acetyl-CoA + H2O + Oxaloacetate in the cytosol. Oxaloacetate synthase, reversible (EC 2.3.3.1, 2.3.3.3, 4.1.3.7), encoded by 405532.5.4555.peg.
- ATP + Oxaloacetate → ADP + CO2 + Phosphoenolpyruvate in the cytosol. phosphoenolpyruvate carboxykinase (EC 4.1.1.49), encoded by BCB4264_RS24060.
- L-malate + Ubiquinone-8 → Oxaloacetate + Ubiquinol-8 in the cytosol. Malate dehydrogenase (ubiquinone 8 as acceptor) (EC 1.1.5.4), encoded by 405532.5.2842_40.peg.
- L-malate + Menaquinone 8 → Menaquinol 8 + Oxaloacetate in the cytosol. Malate dehydrogenase (menaquinone 8 as acceptor) (EC 1.1.5.4), encoded by 405532.5.2842_40.peg.
- L-malate + NAD+ → CO2 + NADH + Pyruvate in the cytosol. malic enzyme (NAD) (EC 1.1.1.38), encoded by WP_002023847.1 or BCB4264_RS08925.
- Menaquinone 8 + Succinate → Fumarate + Menaquinol 8 in the cytosol. succinate dehydrogenase (irreversible) (menaquinone8), encoded by 405532.5.4472_28.peg or 405532.5.4473_27.peg or 405532.5.4474_32.peg.
- ATP + CoA + Succinate ⇌ ADP + phosphate + Succinyl-CoA in the cytosol. succinyl-CoA synthetase (ADP-forming) (EC 6.2.1.5), encoded by 405532.5.3791_20.peg or 405532.5.3792_21.peg.
- dihydrolipoamide + Succinyl-CoA → S-Succinyldihydrolipoamide + CoA in the cytosol. succinyl-CoA:enzyme N6-(dihydrolipoyl)lysine S-succinyltransferase, irreversible, encoded by 405532.5.1202_12.peg or 405532.5.1203_11.peg.
- Citrate → Acetate + Oxaloacetate in the cytosol. Citrate Lyase (EC 4.1.3.6), no gene assigned.
- FADH2 + Ubiquinone-8 ⇌ FAD + Ubiquinol-8 in the cytosol. succinate dehyrdogenase (EC 1.3.99.1), encoded by (BCB4264_RS22770 and (BCB4264_RS22775 or WP_000676750.1)) or (WP_001053553.1 or BCB4264_RS22780).